Pyruvate metabolism in Achromobacter xylosoxidans
Subsystem of Achromobacter xylosoxidans GCA_028462445.1 (cristalzucsd/Achromobacter_xylosoxidans), a genome-scale metabolic model of Achromobacter xylosoxidans. It holds 10 reactions and 14 genes.
The model file names no subsystems; reactions are grouped by the subsystem or pathway that their identifiers have in BiGG, VMH, KEGG or MetaCyc, so a group may be only a fragment of its pathway.

reaction | equation | compartment | EC | gene rule | PMID
ACS: Acetyl-CoA synthetase | Acetate + ATP + CoA -> Acetyl-CoA + Diphosphate + AMP | cytoplasm | 6.2.1.1 | G_MDC6161488__46__1 or G_MDC6161458__46__1 or G_MDC6161384__46__1 or G_MDC6162391__46__1 | -
ACALD: Acetaldehyde dehydrogenase (acetylating) | NAD+ + CoA + Acetaldehyde <-> H+ + Acetyl-CoA + NADH | cytoplasm | 1.2.1.10 | G_MDC6162624__46__1 | -
PTAr: Phosphotransacetylase | Acetyl-CoA + Phosphate <-> Acetyl phosphate + CoA | cytoplasm | 2.3.1.8 | G_MDC6161437__46__1 or G_MDC6165804__46__1 or G_MDC6164859__46__1 or G_MDC6161437__46__1 or G_MDC6165804__46__1 or G_MDC6164859__46__1 | -
ACKr: Acetate kinase | Acetate + ATP <-> Acetyl phosphate + ADP | cytoplasm | 2.7.2.15, 2.7.2.1 | G_MDC6164848__46__1 or G_MDC6164848__46__1 | -
POR5: Pyruvate synthase | 2 Flavodoxin semi oxidized + Pyruvate + CoA <-> 2 Flavodoxin reduced + H+ + Acetyl-CoA + CO2 | cytoplasm | - | - | -
ALCD2x: Alcohol dehydrogenase (ethanol) | NAD+ + Ethanol <-> H+ + NADH + Acetaldehyde | cytoplasm | 1.1.1.71, 1.1.1.1 | G_MDC6162624__46__1 or G_MDC6164769__46__1 or G_MDC6163350__46__1 | -
OAADC: Oxaloacetate decarboxylase | H+ + Oxaloacetate -> Pyruvate + CO2 | cytoplasm | 4.1.1.3, 1.1.1.38, 1.1.1.40 | G_MDC6165146__46__1 | -
PFL: Pyruvate formate lyase | Pyruvate + CoA -> Acetyl-CoA + Formate | cytoplasm | 2.3.1.54 | - | -
FHL: Formate-hydrogen lyase | H+ + Formate -> Hydrogen + CO2 | cytoplasm | - | G_MDC6163849__46__1 | - Closed in the default model.
LDH_D: D-lactate dehydrogenase | NAD+ + D-Lactate <-> H+ + Pyruvate + NADH | cytoplasm | 1.1.1.28 | G_MDC6165672__46__1 | -

Genes: G_MDC6162624__46__1, G_MDC6161488__46__1, G_MDC6161458__46__1, G_MDC6161384__46__1, G_MDC6162391__46__1, G_MDC6161437__46__1, G_MDC6165804__46__1, G_MDC6164859__46__1, G_MDC6164848__46__1, G_MDC6164769__46__1, G_MDC6163350__46__1, G_MDC6163849__46__1, G_MDC6165146__46__1, G_MDC6165672__46__1